Sphingolipid metabolism in Solitalea canadensis (strain ATCC 29591 / DSM 3403 / NBRC 15130 / NCIMB 12057 / USAM 9D)
Subsystem of Path2Models BMID000000142222, a genome-scale metabolic model of Solitalea canadensis (strain ATCC 29591 / DSM 3403 / NBRC 15130 / NCIMB 12057 / USAM 9D). It holds 4 reactions and 8 genes.
The model assigns no subsystems; reactions are grouped by the KEGG pathway of their KEGG reaction, so a group may be only a fragment of its pathway. Arrows are two-way because the pipeline did not curate directions.

1. Digalactosylceramide galactohydrolase (MNXR54757_i), EC 3.2.1.22
   H2O + lactosyl-N-acylsphingosine <=> D-galactosyl-N-acylsphingosine + D-galactopyranose  (intracellular)
   Genes: Solca_1514 or Solca_2503

2. Sulfatide sulfohydrolase (MNXR6417_i), EC 3.1.6.1, 3.1.6.8
   2 H(+) + D-galactosyl-N-acylsphingosine + sulfate <=> galactosylceramide sulfate + H2O  (intracellular)
   Genes: Solca_1503 or Solca_1940 or Solca_1955

3. D-Glucosyl-N-acylsphingosine glucohydrolase (MNXR14480_i), EC 3.2.1.45, 3.2.1.62
   H2O + beta-D-glucosyl-(1<->1)-ceramide <=> N-acylsphingosine + D-glucopyranose  (intracellular)
   Genes: Solca_0315 or Solca_1072 or Solca_1073

4. UDP-glucose:N-acylsphingosine D-glucosyltransferase (MNXR56950_i), EC 2.4.1.80
   H(+) + UDP + beta-D-glucosyl-(1<->1)-ceramide <=> N-acylsphingosine + UDP-D-glucose(2-)  (intracellular)
   Genes: Solca_0315 or Solca_1072 or Solca_1073